One carbon pool by folate in Pseudomonas japonica
Subsystem of 256466.0 (lanl/friendlyNets), a genome-scale metabolic model of Pseudomonas japonica. It holds 8 reactions and 13 genes.
The model file names no subsystems; reactions are grouped by the subsystem or pathway that their identifiers have in BiGG, VMH, KEGG or MetaCyc, so a group may be only a fragment of its pathway.

1. 5-methyltetrahydrofolate:NADP+ oxidoreductase, EC 1.5.1.20
   5-Methyltetrahydrofolate + NADP <-> 5-10-Methylenetetrahydrofolate + NADPH + H+  (cytosol)
   Genes: SNT11692.1 or SNR99338.1

2. 5,10-methylenetetrahydrofolate:NADP+ oxidoreductase, EC 1.5.1.5
   NADP + 5-10-Methylenetetrahydrofolate <-> 5-10-Methenyltetrahydrofolate + NADPH  (cytosol)
   Genes: SNT05828.1 or SNS70806.1

3. 5,10-Methenyltetrahydrofolate 5-hydrolase(decyclizing), EC 3.5.4.9
   H2O + 5-10-Methenyltetrahydrofolate <-> H+ + 10-Formyltetrahydrofolate  (cytosol)
   Genes: SNT05828.1 or SNS70806.1

4. rxn03005, EC 2.1.2.2
   N-Formyl-GAR + 2 H+ + Tetrahydrofolate <-> GAR + H2O + 5-10-Methenyltetrahydrofolate  (cytosol)
   Genes: SNT25987.1 or SNS01237.1

5. S-Aminomethyldihydrolipoylprotein:(6S)-tetrahydrofolate aminomethyltransferase (ammonia-forming), EC 2.1.2.10
   H2O + 5-10-Methenyltetrahydrofolate <-> H+ + 5-Formyltetrahydrofolate  (cytosol)
   Genes: SNS74072.1 or SNT18353.1 or SNT05787.1 or SNT08231.1

6. 5-Formyltetrahydrofolate cyclo-ligase (ADP-forming), EC 6.3.3.2
   5-Formyltetrahydrofolate + ATP -> ADP + Phosphate + 5-10-Methenyltetrahydrofolate  (cytosol)
   Genes: SNS17284.1

7. 5,6,7,8-Tetrahydrofolate:NADP+ oxidoreductase, EC 1.5.1.3
   NADP + Tetrahydrofolate <-> NADPH + H+ + Dihydrofolate  (cytosol)
   Genes: SNR88096.1 or SNS18513.1

8. Dihydrofolate:NADP+ oxidoreductase, EC 1.5.1.3
   Dihydrofolate + NADP <-> Folate + NADPH + H+  (cytosol)
   Genes: SNR88096.1 or SNS18513.1

Genes: SNT11692.1, SNR99338.1, SNT05828.1, SNS70806.1, SNS17284.1, SNT25987.1, SNS01237.1, SNS74072.1, SNT18353.1, SNT05787.1, SNT08231.1, SNR88096.1, SNS18513.1